De Novo Triacylglycerol Biosynthesis TG(10:0/8:0/8:0) (SMP0104822, PW105863)

Organism: Rattus norvegicus
Category: Metabolic

Summary:
A triglyceride (TG, triacylglycerol, TAG, or triacylglyceride) is an ester derived from glycerol and three fatty acids. Triglycerides are the main constituents of body fat in humans and other animals, as well as vegetable fat. They are also present in the blood to enable the bidirectional transference of adipose fat and blood glucose from the liver, and are a major component of human skin oils (Wikipedia). De novo biosynthesis of triglycerides is also known as the phosphatidic acid pathway, and it is mainly associated with the liver and adipose tissue. All membrane-localized enzymes are coloured dark green in the image. First, dihydroxyacetone phosphate (or glycerone phosphate) from glycolysis is used by the cytosolic enzyme glycerol-3-phosphate dehydrogenase [NAD(+)] to synthesize sn-glycerol 3-phosphate. Second, the mitochondrial outer membrane enzyme glycerol-3-phosphate acyltransferase esterifies an acyl-group to the sn-1 position of sn-glycerol 3-phosphate to form 1-acyl-sn-glycerol 3-phosphate (lysophosphatidic acid or LPA). The next three steps are localized to the endoplasmic reticulum membrane. The enzyme 1-acyl-sn-glycerol-3-phosphate acyltransferase converts LPA into phosphatidic acid (1,2-diacyl-sn-glycerol 3-phosphate) by esterifying an acyl-group to the sn-2 position of the glycerol backbone. Next, magnesium-dependent phosphatidate phosphatase catalyzes the conversion of phosphatidic acid into diacylglycerol. Last, the enzyme diacylglycerol O-acyltransferase synthesizes triacylglycerol from diacylglycerol and a fatty acyl-CoA.

Reactions:
1. NADH + Dihydroxyacetone phosphate + Hydrogen Ion => NAD + Glycerol 3-phosphate; catalyst: Glycerol-3-phosphate dehydrogenase [NAD(+)], cytoplasmic (Gpd1l)
2. Decanoyl-CoA + Glycerol 3-phosphate => Coenzyme A + LPA(10:0/0:0); catalyst: Glycerol-3-phosphate acyltransferase 2, mitochondrial (Gpat2)
3. Transport: LPA(10:0/0:0) [Mitochondrial Outer Membrane] => LPA(10:0/0:0) [Endoplasmic Reticulum Membrane]
4. LPA(10:0/0:0) + Octanoyl-CoA => Coenzyme A + PA(10:0/8:0); catalyst: 1-acylglycerol-3-phosphate O-acyltransferase 1
5. Water + PA(10:0/8:0) => DG(10:0/8:0/0:0) + Phosphate; catalyst: Lipin 2
6. DG(10:0/8:0/0:0) + Octanoyl-CoA => TG(10:0/8:0/8:0) + Coenzyme A; catalyst: Diacylglycerol O-acyltransferase (Dgat1)

Linked pathways:
Glycolysis via Dihydroxyacetone phosphate

Proteins:
Glycerol-3-phosphate dehydrogenase [NAD(+)] (Gpd1l, D3ZAP9); Glycerol-3-phosphate acyltransferase 2, mitochondrial (Gpat2, D3ZI76); 1-acylglycerol-3-phosphate O-acyltransferase 1; Lipin 2; Diacylglycerol O-acyltransferase 1 (Dgat1, Q9ERM3)

Metabolites:
Coenzyme A; DG(10:0/8:0/0:0); Decanoyl-CoA; Dihydroxyacetone phosphate; Glycerol 3-phosphate; Hydrogen Ion; LPA(10:0/0:0); NAD; NADH; Octanoyl-CoA; PA(10:0/8:0); Phosphate; TG(10:0/8:0/8:0); Water